Reactions with no subsystem in Enterobacter hormaechei YT3
Subsystem of AGORA 1.03 Enterobacter hormaechei YT3, a genome-scale metabolic model of Enterobacter hormaechei YT3. It holds 23 reactions and 67 genes.

1. ATP synthase (four protons for one ATP) (ATPS4)
   ADP [cytosol] + 4 proton [extracellular space] + hydrogenphosphate [cytosol] -> ATP [cytosol] + Water [cytosol] + 3 proton [cytosol]
   Genes: g.31510.CDS.1042 and g.31510.CDS.1431 and unknown gene and g.31510.CDS.1767 and g.31510.CDS.1207 and unknown genes and g.31510.CDS.1338 and (g.31510.CDS.723 or g.31510.CDS.1567)

2. cytochrome oxidase bd (ubiquinol-8: 2 protons) (CYTBD)
   2 proton [cytosol] + 0.5 O2 [cytosol] + Ubiquinol-8 [cytosol] -> Water [cytosol] + 2 proton [extracellular space] + Ubiquinone-8 [cytosol]
   Genes: g.31510.CDS.283 or g.31510.CDS.198 or g.31510.CDS.682 or g.31510.CDS.489 or ((g.31510.CDS.4305 or g.31510.CDS.3752) and g.31510.CDS.4231) or (unknown gene and g.31510.CDS.4306 and unknown genes or (g.31510.CDS.3710 and unknown genes and g.31510.CDS.3221 and unknown gene)

3. formate dehydrogenase (quinone-8: 2 protons) (FDH2), EC 1.2.2.1
   Formate [cytosol] + 3 proton [cytosol] + Ubiquinone-8 [cytosol] -> carbon dioxide [cytosol] + 2 proton [extracellular space] + Ubiquinol-8 [cytosol]
   Genes: g.31510.CDS.1873 and (g.31510.CDS.1544 or g.31510.CDS.1235 or g.31510.CDS.1396) and (g.31510.CDS.2317 or g.31510.CDS.2190 or g.31510.CDS.2181) and g.31510.CDS.1529 and (g.31510.CDS.23 or g.31510.CDS.2474 or g.31510.CDS.696 or g.31510.CDS.101) and g.31510.CDS.2532 and g.31510.CDS.2576

4. FMNH2-dependent monooxygenase (FDMO), EC 1.14.14.5
   Reduced FMN + Isethionic acid + O2 -> FMN + glycolaldehyde + Water + proton + Sulfite  (cytosol)
   Genes: g.31510.CDS.3720

5. FMNH2-dependent monooxygenase (methanesulfonate) (FDMO2), EC 1.14.14.34, 1.14.14.5, 1.14.14.
   Reduced FMN + methanesulfonate + O2 -> formaldehyde + FMN + Water + proton + Sulfite  (cytosol)
   Genes: g.31510.CDS.3720

6. FMNH2-dependent monooxygenase (ethanesulfonate) (FDMO3)
   ethanesulfonate + Reduced FMN + O2 -> acetaldehyde + FMN + Water + proton + Sulfite  (cytosol)
   Genes: g.31510.CDS.3720

7. FMNH2-dependent monooxygenase (butanesulfonate) (FDMO4), EC 1.14.14.5
   butanesulfonate + Reduced FMN + O2 -> Butanal + FMN + Water + proton + Sulfite  (cytosol)
   Genes: g.31510.CDS.3720

8. FMN-dependent monooxygenase (hexanesulfonate) (FDMO5)
   Reduced FMN + hexanesulfonate + O2 -> FMN + Water + proton + hexanal + Sulfite  (cytosol)
   Genes: g.31510.CDS.3720

9. FMNH2-dependent monooxygenase (sulfoacetate) (FDMO6)
   Reduced FMN + O2 + sulfoacetate -> FMN + glyoxylate + Water + proton + Sulfite  (cytosol)
   Genes: g.31510.CDS.3720

10. frdo (FRDO), EC 1.18.1.2
   Reduced ferredoxin + Nicotinamide adenine dinucleotide phosphate -> Oxidized ferredoxin + proton + Nicotinamide adenine dinucleotide phosphate - reduced  (cytosol)
   Genes: g.31510.CDS.3762

11. hydrogenase (ubiquinone-8: 2 protons) (HYD1)
   Hydrogen [cytosol] + 2 proton [cytosol] + Ubiquinone-8 [cytosol] -> 2 proton [extracellular space] + Ubiquinol-8 [cytosol]
   Genes: g.31510.CDS.4101 and g.31510.CDS.4328 and g.31510.CDS.4309 and g.31510.CDS.4309 and (g.31510.CDS.3752 or g.31510.CDS.4305) and g.31510.CDS.4134 and unknown gene and g.31510.CDS.4309 and g.31510.CDS.3903 and g.31510.CDS.4318

12. NADH dehydrogenase (ubiquinone-8 ) (NADH5)
   proton + Nicotinamide adenine dinucleotide - reduced + Ubiquinone-8 -> Nicotinamide adenine dinucleotide + Ubiquinol-8  (cytosol)
   Genes: g.31510.CDS.2418 or g.31510.CDS.2542

13. NADH dehydrogenase (ubiquinone-8 & 3.5 protons) (NADH6), EC 1.6.5.3
   4.5 proton [cytosol] + Nicotinamide adenine dinucleotide - reduced [cytosol] + Ubiquinone-8 [cytosol] -> 3.5 proton [extracellular space] + Nicotinamide adenine dinucleotide [cytosol] + Ubiquinol-8 [cytosol]
   Genes: g.31510.CDS.1335 and g.31510.CDS.1065 and g.31510.CDS.1539 and g.31510.CDS.1713 and g.31510.CDS.1446 and g.31510.CDS.1599 and g.31510.CDS.1222 and g.31510.CDS.1602 and g.31510.CDS.961 and g.31510.CDS.961 and g.31510.CDS.1127 and g.31510.CDS.925 and g.31510.CDS.1779 and g.31510.CDS.1108

14. nitrite Reductase (NADH) (NTRIR2x), EC 1.7.1.15, 1.7.1.4
   5 proton + 3 Nicotinamide adenine dinucleotide - reduced + Nitrite -> 2 Water + 3 Nicotinamide adenine dinucleotide + Ammonium  (cytosol)
   Genes: g.31510.CDS.2146 and (g.31510.CDS.3244 or g.31510.CDS.2749) and g.31510.CDS.3869

15. Nitrite reductase (NADP) (NTRIR2y), EC 1.7.1.4
   5 proton + 3 Nicotinamide adenine dinucleotide phosphate - reduced + Nitrite -> 2 Water + 3 Nicotinamide adenine dinucleotide phosphate + Ammonium  (cytosol)
   Genes: (g.31510.CDS.3244 or g.31510.CDS.2749) or g.31510.CDS.3869

16. cytochrome oxidase bd (menaquinol-8: 2 protons) (CYTBD2)
   2 proton [cytosol] + Menaquinol 8 [cytosol] + 0.5 O2 [cytosol] -> Water [cytosol] + 2 proton [extracellular space] + Menaquinone 8 [cytosol]
   Genes: g.31510.CDS.283 or (g.31510.CDS.3752 or g.31510.CDS.4305) or g.31510.CDS.198 or g.31510.CDS.4231 or g.31510.CDS.4306 or g.31510.CDS.682 or g.31510.CDS.489

17. NADH dehydrogenase (menaquinone-8 & 0 protons) (NADH10)
   proton + Menaquinone 8 + Nicotinamide adenine dinucleotide - reduced -> Menaquinol 8 + Nicotinamide adenine dinucleotide  (cytosol)
   Genes: g.31510.CDS.2542 or g.31510.CDS.2418

18. Dimethyl sulfoxide reductase (Menaquinol 8) (DMSOR1)
   Dimethyl sulfoxide + Menaquinol 8 -> Dimethyl sulfide + Water + Menaquinone 8  (cytosol)
   Genes: (g.31510.CDS.2865 or g.31510.CDS.1330 or g.31510.CDS.3440) and (g.31510.CDS.2589 or g.31510.CDS.3534 or g.31510.CDS.1573) and (g.31510.CDS.2627 or g.31510.CDS.3701 or g.31510.CDS.1521)

19. biomass395
   0.0030965 10-Formyltetrahydrofolate + 0.0030965 2-Demethylmenaquinone 8 + 0.0030965 5-Methyltetrahydrofolate + 0.0030965 acyl carrier protein + 0.025011 Peptidoglycan polymer (n subunits) + 0.0030965 Adenosylcobalamin + 0.42793 L-alanine + 0.0030965 S-Adenosyl-L-methionine + 0.2467 L-argininium(1+) + 0.20083 L-asparagine + 0.20083 L-aspartate(1-) + 40.1102 ATP + 0.0030965 calcium(2+) + 0.0030965 Chloride + 0.010648 cardiolipin (tetraoctadecanoyl, n-C18:0) + 0.010648 cardiolipin (14-methyl-hexadecanoyl, anteiso-C17) + 0.010648 cardiolipin (15-methyl-hexadecanoyl, iso-C17) + 0.0030965 Coenzyme A + 0.0030965 Co2+ + 0.025011 core oligosaccharide lipid A + 0.084104 CTP + 0.0030965 Cu2+ + 0.076146 L-cysteine + 0.014245 dATP + 0.017794 dCTP + 0.017794 dGTP + DNA replication + 0.014245 dTTP + 0.0030965 Flavin adenine dinucleotide oxidized + 0.0030965 Fe2+ + 0.0030965 Fe3+ + 0.21909 L-glutamine + 0.21909 L-glutamate(1-) + 0.50987 Glycine + 0.0030965 Reduced glutathione + 0.13541 GTP + 35.5403 Water + 0.079264 L-histidine + 0.2418 L-isoleucine + 0.0030965 potassium + 0.37539 L-leucine + 0.28544 L-lysinium(1+) + 0.1278 L-methionine + 0.0030965 magnesium + 0.0030965 Mn2+ + 0.0030965 Menaquinone 8 + 0.0030965 Nicotinamide adenine dinucleotide + 0.0030965 Nicotinamide adenine dinucleotide phosphate + 0.010648 phosphatidylethanolamine (dioctadecanoyl, n-C18:0) + 0.010648 Phosphatidylethanolamine (14-methyl-hexadecanoyl, anteiso-C17) + 0.010648 Phosphatidylethanolamine (15-methyl-hexadecanoyl, iso-C17) + 0.010648 Phosphatidylglycerol (dioctadecanoyl, n-C18:0) + 0.010648 Phosphatidylglycerol (14-methyl-hexadecanoyl, anteiso-C17) + 0.010648 Phosphatidylglycerol (15-methyl-hexadecanoyl, iso-C17) + 0.15452 L-phenylalanine + 0.0030965 Protoheme + 0.18435 L-proline + Protein biosynthesis + 0.0030965 Putrescine + 0.0030965 Pyridoxal 5-phosphate + 0.0030965 Ubiquinone-8 + 0.0030965 Riboflavin + RNA transcription + 0.17946 L-serine + 0.0030965 Siroheme + 0.0030965 sulfate + 0.0030965 Spermidine + 0.0030965 5,6,7,8-Tetrahydrofolate + 0.0030965 Thiamine diphosphate + 0.21107 L-threonine + 0.047202 L-tryptophan + 0.12068 L-tyrosine + 0.025011 Undecaprenyl diphosphate + 0.090832 UTP + 0.35223 L-valine + 0.0030965 Zinc -> 0.025011 Peptidoglycan polymer (n-1 subunits) + 40 ADP + 0.0030965 apoprotein + Produced biomass + 0.0030965 Cobinamide + 0.0030965 5,6-Dimethylbenzimidazole + 40 proton + 39.9969 hydrogenphosphate + 0.4846 Diphosphate  (cytosol)

20. Trimethylamine N-oxide reductase (menaquinol 8) (TMAOR1)
   proton + Menaquinol 8 + Trimethylamine N-oxide -> Water + Menaquinone 8 + trimethylamine  (cytosol)
   Genes: (g.31510.CDS.3534 or g.31510.CDS.1573 or g.31510.CDS.2589) and (g.31510.CDS.2627 or g.31510.CDS.3701 or g.31510.CDS.1521) and (g.31510.CDS.1330 or g.31510.CDS.3440 or g.31510.CDS.2865)

21. Dimethyl sulfoxide reductase (Demethylmenaquinol 8) (DMSOR2)
   2-Demethylmenaquinol 8 + Dimethyl sulfoxide -> 2-Demethylmenaquinone 8 + Dimethyl sulfide + Water  (cytosol)
   Genes: (g.31510.CDS.2865 or g.31510.CDS.3440 or g.31510.CDS.1330) and (g.31510.CDS.1573 or g.31510.CDS.3534 or g.31510.CDS.2589) and (g.31510.CDS.1521 or g.31510.CDS.3701 or g.31510.CDS.2627)

22. NADH dehydrogenase (demethylmenaquinone-8 & 0 protons) (NADH9)
   2-Demethylmenaquinone 8 + proton + Nicotinamide adenine dinucleotide - reduced -> 2-Demethylmenaquinol 8 + Nicotinamide adenine dinucleotide  (cytosol)
   Genes: g.31510.CDS.2542 or g.31510.CDS.2418

23. Trimethylamine N-oxide reductase (demethylmenaquinol 8) (TMAOR2)
   2-Demethylmenaquinol 8 + proton + Trimethylamine N-oxide -> 2-Demethylmenaquinone 8 + Water + trimethylamine  (cytosol)
   Genes: (g.31510.CDS.1330 or g.31510.CDS.3440 or g.31510.CDS.2865) and (g.31510.CDS.1521 or g.31510.CDS.2627 or g.31510.CDS.3701) and (g.31510.CDS.3534 or g.31510.CDS.1573 or g.31510.CDS.2589)